AGORA2 Serratia marcescens WW4: Glycine, serine, alanine, and threonine metabolism
Organism: Serratia marcescens WW4
25 reactions and 30 genes.

1. aspartate kinase, irreversible (ASPKi)
   L-aspartate + ATP → 4-Phospho-L-aspartate + ADP  (cytosol)
   Genes: SMWW4_RS03455 or SMWW4_RS22460 or SMWW4_RS23880

2. aspartate-semialdehyde dehydrogenase (ASAD), EC 1.2.1.11
   L-Aspartate 4-semialdehyde + NADP+ + phosphate ⇌ 4-Phospho-L-aspartate + H+ + NADPH  (cytosol)
   Genes: SMWW4_RS23260
   MetaNetX MNXR832

3. Choline sulfate sulfohydrolase (CHOLSH), EC 3.1.6.6
   Choline sulfate + H2O → Choline + H+ + sulfate  (cytosol)
   Genes: SMWW4_RS19235
   MetaNetX MNXR1156

4. choline dehydrogenase (CHOLD), EC 1.1.1.-, 1.1.1.1
   Choline + NAD+ → betaine aldehyde + H+ + NADH  (cytosol)
   Genes: SMWW4_RS07630
   Rhea 33054; KEGG R08557; MetaNetX MNXR96697

5. betaine-aldehyde dehydrogenase (BETALDHx), EC 1.2.1.8
   betaine aldehyde + H2O + NAD+ → glycine betaine + 2 H+ + NADH  (cytosol)
   Genes: SMWW4_RS07625
   Rhea 15308; KEGG R02565; MetaNetX MNXR96237

6. betaine-aldehyde dehydrogenase (BETALDHy), EC 1.2.1.8
   betaine aldehyde + H2O + NADP+ → glycine betaine + 2 H+ + NADPH  (cytosol)
   Genes: SMWW4_RS07625
   Rhea 30070; KEGG R02566; MetaNetX MNXR96238

7. pro-D[c]:oxygen oxidoreductase (deaminating) (D_PROHOX), EC 1.4.3.3
   O2 + D-proline → 1-pyrroline-2-carboxylate + Hydrogen peroxide + H+  (cytosol)
   Genes: SMWW4_RS09090
   MetaNetX MNXR68756

8. homoserine dehydrogenase (NADH) (HSDx), EC 1.1.1.3
   L-homoserine + NAD+ ⇌ L-Aspartate 4-semialdehyde + H+ + NADH  (cytosol)
   Genes: SMWW4_RS03455 or SMWW4_RS23880
   MetaNetX MNXR3044

9. homoserine dehydrogenase (NADPH) (HSDy), EC 1.1.1.3
   L-homoserine + NADP+ ⇌ L-Aspartate 4-semialdehyde + H+ + NADPH  (cytosol)
   Genes: SMWW4_RS03455 or SMWW4_RS23880
   MetaNetX MNXR3045

10. homoserine kinase (HSK), EC 2.7.1.39
   ATP + L-homoserine → ADP + H+ + O-phosphonato-L-homoserine(2-)  (cytosol)
   Genes: SMWW4_RS03460
   Rhea 13988; KEGG R01771; MetaNetX MNXR100737

11. Threonine Synthase (THRS), EC 4.2.3.1
   H2O + O-phosphonato-L-homoserine(2-) → phosphate + L-threonine  (cytosol)
   Genes: SMWW4_RS03465
   KEGG R01466; MetaNetX MNXR104846

12. Threonine aldolase (THRAi)
   L-threonine → Acetaldehyde + Glycine  (cytosol)
   Genes: SMWW4_RS08435

13. 5-aminolevulinate synthase (ALAS), EC 2.3.1.37
   Glycine + H+ + Succinyl-CoA → 5-Amino-4-oxopentanoate + CO2 + CoA  (cytosol)
   Genes: SMWW4_RS09030
   MetaNetX MNXR628

14. glycine-cleavage complex (GCCa), EC 1.4.4.2
   Glycine + H+ + Lipoylprotein → S-Aminomethyldihydrolipoylprotein + CO2  (cytosol)
   Genes: SMWW4_RS20320
   MetaNetX MNXR55549

15. glycine cleavage complex (GCCb), EC 2.1.2.10
   S-Aminomethyldihydrolipoylprotein + 5,6,7,8-Tetrahydrofolate → Dihydrolipolprotein + 5,10-Methylenetetrahydrofolate + Ammonium  (cytosol)
   Genes: SMWW4_RS20325 and SMWW4_RS20330
   MetaNetX MNXR82977

16. glycine-cleavage complex (GCCc), EC 1.8.1.4
   Dihydrolipolprotein + NAD+ → H+ + Lipoylprotein + NADH  (cytosol)
   Genes: SMWW4_RS23835 or (SMWW4_RS20320 and SMWW4_RS20325) or (SMWW4_RS20325 and unknown genes
   MetaNetX MNXR2572

17. Glycine Hydroxymethyltransferase, Reversible (GHMT2r), EC 2.1.2.1
   L-serine + 5,6,7,8-Tetrahydrofolate ⇌ Glycine + H2O + 5,10-Methylenetetrahydrofolate  (cytosol)
   Genes: SMWW4_RS18860
   Rhea 15484; KEGG R00945; MetaNetX MNXR100142

18. glycine C-acetyltransferase irreversible (GLYATi)
   Acetyl-CoA + Glycine → L-2-amino-3-oxobutanoic acid + CoA  (cytosol)
   Genes: SMWW4_RS24070 or SMWW4_RS05600

19. L-threonine dehydrogenase (THRD), EC 1.1.1.103
   NAD+ + L-threonine → L-2-amino-3-oxobutanoic acid + H+ + NADH  (cytosol)
   Genes: SMWW4_RS24065
   MetaNetX MNXR69968

20. L-Threonine Deaminase (THRD_L), EC 4.3.1.19
   L-threonine → 2-Oxobutanoate + Ammonium  (cytosol)
   Genes: SMWW4_RS00190 or SMWW4_RS23715
   KEGG R00996; MetaNetX MNXR104714

21. 3-Phospho-D-glycerateNAD+ 2-oxidoreductase (PGCDr), EC 1.1.1.95
   3-Phospho-D-glycerate + NAD+ ⇌ 3-phosphonatooxypyruvate(3-) + H+ + NADH  (cytosol)
   Genes: SMWW4_RS20165 or SMWW4_RS20365 or SMWW4_RS06660
   MetaNetX MNXR4184

22. Phosphoserine Transaminase (PSERT), EC 2.6.1.52
   3-phosphonatooxypyruvate(3-) + L-glutamate → 2-Oxoglutarate + O-Phospho-L-serine  (cytosol)
   Genes: SMWW4_RS08580
   Rhea 14332; KEGG R04173; MetaNetX MNXR103225

23. Phosphoserine Phosphatase (L-Serine) (PSP_L), EC 3.1.3.3
   H2O + O-Phospho-L-serine → phosphate + L-serine  (cytosol)
   Genes: SMWW4_RS03365 or SMWW4_RS08180
   Rhea 21211; KEGG R00582; MetaNetX MNXR103260

24. serine-pyruvate aminotransferase (SPTc), EC 2.6.1.51
   Pyruvate + L-serine ⇌ L-alanine + 3-hydroxypyruvate  (cytosol)
   Genes: SMWW4_RS04440 and SMWW4_RS04440
   KEGG R00585; MetaNetX MNXR104504

25. d_Serine deaminase (SERD_D), EC 4.3.1.18
   D-serine → Ammonium + Pyruvate  (cytosol)
   Genes: SMWW4_RS12615
   MetaNetX MNXR84189